Plant polysaccharide degradation in Streptococcus pneumoniae GA19923
Subsystem of AGORA2 Streptococcus pneumoniae GA19923, a genome-scale metabolic model of Streptococcus pneumoniae GA19923, version 2.01. It holds 8 reactions and 1 gene.

- H2O + Melibiose -> D-Galactose + D-glucose in the cytosol. a-galactosidase (melibiose) (EC 3.2.1.22), encoded by CN68_RS11810.
- H2O + Stachyose <-> D-Galactose + Raffinose in the cytosol. a-galactosidase (stachyose) (EC 3.2.1.22), encoded by CN68_RS11810.
- H2O + Raffinose -> D-Galactose + Sucrose in the cytosol. Raffinose galactohydrolase (EC 3.2.1.22), encoded by CN68_RS11810.
- H2O + Sucrose -> D-Fructose + D-glucose in the cytosol. sucrose hydrolyzing enzyme (EC 3.2.1.26), no gene assigned.
- 29 H2O + Chicory inulin -> 29 D-Fructose + D-glucose in the cytosol. Inulin degradation by beta-2->1-fructanase, no gene assigned.
- 2 H2O + Kestose (2 fru, 1 glc inulin-type fructo-oligosaccharide) -> 2 D-Fructose + D-glucose in the extracellular space. Beta-2-1 fructan degradation, extracellular (EC 3.2.1.65), no gene assigned.
- 4 H2O + Kestopentaose (4 fru, 1 glc inulin-type fructo-oligosaccharide) -> 4 D-Fructose + D-glucose in the extracellular space. Beta-2-1 fructan degradation, extracellular (EC 3.2.1.65), no gene assigned.
- 3 H2O + Kestotetraose (3 fru, 1 glc inulin-type fructo-oligosaccharide) -> 3 D-Fructose + D-glucose in the extracellular space. Beta-2-1 fructan degradation, extracellular (EC 3.2.1.65), no gene assigned.